"Lipid metabolism" in an organism or community that the file does not name
Subsystem of iPfu, Genome-scale metabolic model of Pyrococcus furiosus Strain DSM 3638 (zhanglab/GEM-iPfu), a genome-scale metabolic model of an organism or community that the file does not name. It holds 22 reactions and 17 genes.

1. UTP:N-acetyl-alpha-D-glucosamine-1-phosphate uridylyltransferase, EC 2.7.7.23
   UTP + N-Acetyl-D-glucosamine 1-phosphate ⇌ Diphosphate + UDP-N-acetyl-D-glucosamine  (cytosol)
   Genes: PF0235

2. Mevalonate kinase (MVK), EC 2.7.1.36
   ATP + (R)-Mevalonate (MEV) ⇌ ADP + (R)-5-Phosphomevalonate (5pMEV)  (cytosol)
   Genes: PF1637
   Evidence: PMID 23192048, 25505460

3. Phosphomevalonate decarboxylase
   (R)-5-Phosphomevalonate (5pMEV) ⇌ H2O + CO2 + Isopentyl phosphate (IP)  (cytosol)
   Genes: PF1638

4. Isopentenyl phosphate kinase (IPK), EC 2.7.4.26
   ATP + Isopentyl phosphate (IP) ⇌ ADP + Isopentenyl diphosphate (IPP)  (cytosol)
   Genes: PF1636
   Evidence: PMID 16621811

5. Dimethylallyl-diphosphate:isopentenyl-diphosphate dimethylallyltranstransferase (IdsA), EC 2.5.1.1
   Isopentenyl diphosphate (IPP) + Dimethylallyl diphosphate ⇌ Diphosphate + Geranyl diphosphate  (cytosol)
   Genes: PF1102
   Evidence: PMID 15541397

6. Geranyl-diphosphate:isopentenyl-diphosphate geranyltrans-transferase (IdsA), EC 2.5.1.10
   Isopentenyl diphosphate (IPP) + Geranyl diphosphate ⇌ Diphosphate + Farnesyl diphosphate  (cytosol)
   Genes: PF1102
   Evidence: PMID 15541397

7. trans,trans-Farnesyl-diphosphate:isopentenyl-diphosphate farnesyltranstransferase, EC 2.5.1.29
   Isopentenyl diphosphate (IPP) + Farnesyl diphosphate ⇌ Diphosphate + Geranylgeranyl diphosphate  (cytosol)
   Genes: PF1102
   Evidence: PMID 15541397

8. Geranylgeranylglyceryl phosphate synthase (GGGP synthase), EC 2.5.1.41
   Geranylgeranyl diphosphate + Glycerol 1-phosphate (Glyc1P) ⇌ Diphosphate + (S)-3-O-geranylgeranylglyceryl phosphate  (cytosol)
   Genes: PF1039
   Evidence: PMID 25219966

9. Digeranylgeranylglyceryl phosphate synthase (DGGGP synthase), EC 2.5.1.42
   Geranylgeranyl diphosphate + (S)-3-O-geranylgeranylglyceryl phosphate ⇌ Diphosphate + digeranylgeranylglyceryl phosphate (DGGGP)  (cytosol)
   Genes: PF1963
   Evidence: PMID 25219966

10. CDP-Archaeol synthase (CarS), EC 2.7.7.67
   CTP + digeranylgeranylglyceryl phosphate (DGGGP) ⇌ Diphosphate + CDP-2,3-digeranylgeranyl-sn-glycerol  (cytosol)
   Genes: PF0398
   Evidence: PMID 25219966

11. CDP-alcohol phosphatidyltransferase (glycerol 1-phosphate)
   Glycerol 1-phosphate (Glyc1P) + CDP-2,3-digeranylgeranyl-sn-glycerol ⇌ CMP + 2,3-di-O-geranyl-sn-glycerol-1-phospho-3’-sn-glycerol phosphate  (cytosol)
   Genes: PF0462
   Evidence: PMID 25219966

12. CDP-digeranyl-sn-glycero-myo-inositol 3-phosphatidyltransferase
   myo-Inositol + CDP-2,3-digeranylgeranyl-sn-glycerol ⇌ CMP + 2,3-di-O-geranyl-sn-glycero-1-phospho-myo-inositol  (cytosol)
   Genes: PF0462
   Evidence: PMID 25219966

13. Archaetidylinositol hydrogenase, archaeal ferredoxin specific geranylgeranyl reductase (GGR)
   16 Proton (H+) + 16 Reduced ferredoxin (2[4Fe-4S]) (Fdred) + 2,3-di-O-geranyl-sn-glycero-1-phospho-myo-inositol → 16 Oxidized ferredoxin (2[4Fe-4S]) (Fdox) + 2,3-O-phytanyl-sn-glycero-1-phospho-myo-inositol  (cytosol)
   Genes: PF0096 and PF0097
   Evidence: PMID 24212941, 17288560, 24214941
   Note: "The literature (pmid:24212941) showed that in archaea ferredoxin is the specific electron donor for this reductase."

14. Glycerol dialkyl glycerol tetraether synthase, FAD-dependent, archaeal ferredoxin specific geranylgeranyl phosphate reductase (GGR)
   H2O + 28 Proton (H+) + 28 Reduced ferredoxin (2[4Fe-4S]) (Fdred) + 2 digeranylgeranylglyceryl phosphate (DGGGP) → Diphosphate + 28 Oxidized ferredoxin (2[4Fe-4S]) (Fdox) + Glycerol-dialklyl-glycerol-tetraethers  (cytosol)
   Genes: PF0096 and PF0097
   Evidence: PMID 24212941, 21515280, 27357675, 24214941
   Note: "The literature (pmid:24212941) showed that in archaea ferredoxin is the specific electron donor for this reductase."

15. Type II isopentenyl diphosphate isomerase (IDI)
   NADPH + Proton (H+) + Isopentenyl diphosphate (IPP) + coenzyme ferredoxin 420-2 (oxidized) → NADP + Dimethylallyl diphosphate + coenzyme ferredoxin 420-2 (reduced)  (cytosol)
   Genes: PF0856
   Evidence: PMID 15336549, 28295726, 17428035

16. dTDPglucose 4,6-hydro-lyase, EC 4.2.1.46
   dTDPglucose ⇌ H2O + dTDP-4-dehydro-6-deoxy-D-glucose  (cytosol)
   Genes: PF1788

17. Acetoacetyl-CoA thiolases (Thiolases), EC 2.3.1.9
   2 Acetyl-CoA (AcCoA) ⇌ Coenzyme A (CoA) + Acetoacetyl-CoA  (cytosol)
   Genes: PF0973
   Evidence: PMID 30673855

18. 3-hydroxy-3-methylglutaryl (HMG)-CoA synthase (HMGCS), EC 2.3.3.10
   Coenzyme A (CoA) + Hydroxymethylglutaryl-CoA (HmgCoA) ⇌ H2O + Acetyl-CoA (AcCoA) + Acetoacetyl-CoA  (cytosol)
   Genes: PF0972
   Evidence: PMID 25505460

19. 3-hydroxy-3-methylglutaryl-coenzyme a reductase (Class I) (HMGCR), EC 1.1.1.34
   2 NADP + Coenzyme A (CoA) + (R)-Mevalonate (MEV) ⇌ 2 NADPH + 2 Proton (H+) + Hydroxymethylglutaryl-CoA (HmgCoA)  (cytosol)
   Genes: PF1848
   Evidence: PMID 15535874

20. sn-glycerol-1-phosphate:NAD 2-oxidoreductase, EC 1.1.1.261
   NADH + Proton (H+) + Dihydroxyacetone phosphate (DHAP) → NAD + Glycerol 1-phosphate (Glyc1P)  (cytosol)
   Genes: PF1382

21. sn-glycerol-1-phosphate:NADP 2-oxidoreductase, EC 1.1.1.261
   NADPH + Proton (H+) + Dihydroxyacetone phosphate (DHAP) → NADP + Glycerol 1-phosphate (Glyc1P)  (cytosol)
   Genes: PF1382
   Evidence: PMID 17347520

22. Archaetidylglycerol hydrogenase, archaeal ferredoxin specific geranylgeranyl reductase (GGR)
   16 Proton (H+) + 16 Reduced ferredoxin (2[4Fe-4S]) (Fdred) + 2,3-di-O-geranyl-sn-glycerol-1-phospho-3’-sn-glycerol → 16 Oxidized ferredoxin (2[4Fe-4S]) (Fdox) + 2,3-di-O-phytanyl-sn-glycerol-1-phospho-3’-sn-glycerol  (cytosol)
   Genes: PF0096 and PF0097
   Evidence: PMID 24212941, 17288560
   Note: "The literature (pmid:24212941) showed that in archaea ferredoxin is the specific electron donor for this reductase."